2420309.3 (emmamglass/PATHGENN): Benzoate degradation
Organism: Streptococcus sp. FDAARGOS_521
7 reactions and 7 genes.
The model file names no subsystems; reactions are grouped by the subsystem or pathway that their identifiers have in BiGG, VMH, KEGG or MetaCyc, so a group may be only a fragment of its pathway.
Gene identifiers with a prefix, such as eth:CK496_10550, appear to be sequence matches in KEGG and can belong to other species.

1. Catechol:oxygen 2,3-oxidoreductase(decyclizing) (rxn00587_c), EC 1.13.11.2
   Catechol + O2 => 2-Hydroxymuconic semialdehyde + H+  (cytosol)
   Genes: eth:CK496_10550 or sag:SAG2080

2. 2,3-dihydroxybenzenesulfonate 2,3-dioxygenase (rxn07602_c), EC 1.13.11.2
   3-Sulfocatechol + H2O + O2 => 2-Hydroxymuconate + 2 H+ + Sulfite  (cytosol)
   Genes: eth:CK496_10550 or sag:SAG2080

3. 4-oxalocrotonate tautomerase (rxn02788_c), EC 5.3.2.-, 5.3.2.6
   2-Hydroxymuconate <=> 4-Oxalocrotonate  (cytosol)
   Genes: sag:SAG1079

4. 4-Carboxymuconolactone carboxy-lyase (rxn02483_c), EC 4.1.1.44
   4-Carboxymuconolactone + H+ => CO2 + 3-oxoadipate-enol-lactone  (cytosol)
   Genes: byl:A4V09_10745 or sag:SAG0425

5. 4-Carboxymethylbut-3-en-4-olide enol-lactonohydrolase (rxn02144_c), EC 3.1.1.24
   3-oxoadipate-enol-lactone + H2O <=> 3-Oxoadipate + H+  (cytosol)
   Genes: pig:EGT29_27580

6. benzoate 1,2-dioxygenase (rxn03897_c), EC 1.14.12.10
   NADH + O2 + H+ + Benzoate => cis-1,2-dihydroxybenzoate + NAD  (cytosol)
   Genes: sfd:USDA257_c54430

7. rxn03898 (rxn03898_c), EC 1.14.12.10
   NADPH + O2 + H+ + Benzoate => NADP + cis-1,2-dihydroxybenzoate  (cytosol)
   Genes: sfd:USDA257_c54430